# Propanoate metabolism - Polynucleobacter sp. TUM22923
KEGG pathway polt00640
Organism: Polynucleobacter sp. TUM22923 (Prokaryotes > Bacteria > Betaproteobacteria > Polynucleobacter)
Projected from a reference pathway through KEGG orthologs, so not all of it need apply to this organism.
Only part of this genome's gene assignments is listed here.
Class: Metabolism > Carbohydrate metabolism

## Reactions
Propenoyl-CoA <=> 3-Hydroxypropionyl-CoA. 3-Hydroxypropionyl-CoA <=> Propenoyl-CoA + H2O (R03045, EC 4.2.1.17). Catalysed by enoyl-CoA hydratase: paaF (TUM22923_01480).
3-Oxopropanoate => Acetyl-CoA. 3-Oxopropanoate + CoA + NAD+ <=> Acetyl-CoA + CO2 + NADH + H+ (R00705, EC 1.2.1.18, 1.2.1.27). Catalysed by malonate-semialdehyde dehydrogenase (acetylating) / methylmalonate-semialdehyde dehydrogenase: mmsA (TUM22923_06550).
3-Oxopropanoate => Acetyl-CoA. 3-Oxopropanoate + CoA + NADP+ <=> Acetyl-CoA + CO2 + NADPH + H+ (R00706, EC 1.2.1.18). Catalysed by malonate-semialdehyde dehydrogenase (acetylating) / methylmalonate-semialdehyde dehydrogenase: mmsA.
Propanoyl-CoA => (S)-Methylmalonyl-CoA. ATP + Propanoyl-CoA + HCO3- <=> ADP + Orthophosphate + (S)-Methylmalonyl-CoA (R01859, EC 6.4.1.3). Catalysed by propionyl-CoA carboxylase alpha subunit: pccA (TUM22923_07970); propionyl-CoA carboxylase beta subunit: TUM22923_07960.
(Z)-But-2-ene-1,2,3-tricarboxylate <=> (2S,3R)-3-Hydroxybutane-1,2,3-tricarboxylate. (2S,3R)-3-Hydroxybutane-1,2,3-tricarboxylate <=> (Z)-But-2-ene-1,2,3-tricarboxylate + H2O (R04425, EC 4.2.1.99). Catalysed by aconitate hydratase 2 / 2-methylisocitrate dehydratase: acnB (TUM22923_08250).
(2S,3R)-3-Hydroxybutane-1,2,3-tricarboxylate <=> Succinate. (2S,3R)-3-Hydroxybutane-1,2,3-tricarboxylate <=> Pyruvate + Succinate (R00409, EC 4.1.3.30). Catalysed by isocitrate/methylisocitrate lyase: aceA (TUM22923_11850).
Propanoyl-CoA <=> Propionyladenylate. Propionyladenylate + CoA <=> AMP + Propanoyl-CoA (R00926, EC 6.2.1.1, 6.2.1.17). Catalysed by acetyl-CoA synthetase: acsA (TUM22923_05710); propionyl-CoA synthetase: prpE (TUM22923_06670).
Propionyladenylate <=> Propanoate. ATP + Propanoate <=> Diphosphate + Propionyladenylate (R01354, EC 6.2.1.1, 6.2.1.17). Catalysed by acetyl-CoA synthetase: acsA; propionyl-CoA synthetase: prpE.
Enzyme N6-(dihydrolipoyl)lysine => Enzyme N6-(lipoyl)lysine. Enzyme N6-(dihydrolipoyl)lysine + NAD+ <=> Enzyme N6-(lipoyl)lysine + NADH + H+ (R07618, EC 1.8.1.4). Catalysed by dihydrolipoyl dehydrogenase: odhL (TUM22923_07410), lpdA (TUM22923_09210).
Acetyl-CoA => Malonyl-CoA. ATP + Acetyl-CoA + HCO3- <=> ADP + Orthophosphate + Malonyl-CoA (R00742, EC 6.4.1.2). Catalysed by acetyl-CoA carboxylase, biotin carboxylase subunit: accC (TUM22923_02050); acetyl-CoA carboxylase carboxyl transferase subunit alpha: accA (TUM22923_07590); acetyl-CoA carboxylase carboxyl transferase subunit beta: accD (TUM22923_08830); acetyl-CoA carboxylase biotin carboxyl carrier protein: accB (TUM22923_02060).
Malonyl-CoA => Acetyl-CoA. Malonyl-CoA <=> Acetyl-CoA + CO2 (R00233, EC 4.1.1.9). Catalysed by malonyl-CoA decarboxylase: TUM22923_04130.
(S)-Methylmalonate semialdehyde => Propanoyl-CoA. (S)-Methylmalonate semialdehyde + CoA + NAD+ <=> Propanoyl-CoA + CO2 + NADH + H+ (R00935, EC 1.2.1.27). Catalysed by malonate-semialdehyde dehydrogenase (acetylating) / methylmalonate-semialdehyde dehydrogenase: mmsA.
Succinate <=> Succinyl-CoA. ATP + Succinate + CoA <=> ADP + Orthophosphate + Succinyl-CoA (R00405, EC 6.2.1.5). Catalysed by succinyl-CoA synthetase alpha subunit: sucD (TUM22923_15730); succinyl-CoA synthetase beta subunit: sucC (TUM22923_15740).
